Glucosinolate biosynthesis in Bacteroides cellulosilyticus
Subsystem of 246787.511 (emmamglass/ProbioticsAndWomensHealth), a genome-scale metabolic model of Bacteroides cellulosilyticus. It holds 6 reactions and 1 gene.
The model file names no subsystems; reactions are grouped by the subsystem or pathway that their identifiers have in BiGG, VMH, KEGG or MetaCyc, so a group may be only a fragment of its pathway.
Identifiers like bcel:BcellWH2_01469 are KEGG genes, often of other species, which seem to stand in for this genome's matching genes.

- 2-(2'-Methylthio)ethylmalate <=> 3-(2'-Methylthio)ethylmalate in the cytosol. 2-(2'-methylthio)ethylmalate hydroxymutase (EC 5.4.4.-), encoded by bcel:BcellWH2_01469.
- 2-(7'-Methylthio)heptylmalate <=> 3-(7'-Methylthio)heptylmalate in the cytosol. 2-(3'-methylthio)heptylmalate hydroxymutase (EC 5.4.4.-), encoded by bcel:BcellWH2_01469.
- 2-(4'-Methylthio)butylmalate <=> 3-(4'-Methylthio)butylmalate in the cytosol. 2-(3'-methylthio)butylmalate hydroxymutase (EC 5.4.4.-), encoded by bcel:BcellWH2_01469.
- 2-(5'-Methylthio)pentylmalate <=> 3-(5'-Methylthio)pentylmalate in the cytosol. 2-(3'-methylthio)pentylmalate hydroxymutase (EC 5.4.4.-), encoded by bcel:BcellWH2_01469.
- 2-(6'-Methylthio)hexylmalate <=> 3-(6'-Methylthio)hexylmalate in the cytosol. 2-(3'-methylthio)hexylmalate hydroxymutase (EC 5.4.4.-), encoded by bcel:BcellWH2_01469.
- 2-(3'-Methylthio)propylmalate <=> 3-(3'-Methylthio)propylmalate in the cytosol. 2-(3'-methylthio)propylmalate hydroxymutase (EC 5.4.4.-), encoded by bcel:BcellWH2_01469.